Andres (Talon-Jost/SynCom): L-arginine degradation II (AST pathway)
Organism: an organism or community that the file does not name
5 reactions and 13 genes.

- Succinyl-CoA + L-Arginine -> H+ + CoA + N2-Succinyl-L-arginine in the cytosol. succinyl-CoA:L-arginine N2-succinyltransferase (EC 2.3.1.109), encoded by gnl_DSMZ_unitig_0_quiver_consensus_2693415_2692408 or gnl_DSMZ_unitig_0_quiver_consensus_2694481_2693531 or gnl_DSMZ_unitig_0_quiver_consensus_3608979_3607963 or gnl_DSMZ_unitig_0_quiver_consensus_5179204_5178191 or gnl_DSMZ_unitig_0_quiver_consensus_5180309_5179293.
- 2 H2O + 2 H+ + N2-Succinyl-L-arginine -> CO2 + 2 NH3 + N2-Succinyl-L-ornithine in the cytosol. N2-succinyl-L-arginine iminohydrolase (decarboxylating) (EC 3.5.3.23), encoded by gnl_DSMZ_unitig_0_quiver_consensus_5176539_5175202.
- 2-Oxoglutarate + N2-Succinyl-L-ornithine <-> L-Glutamate + N-Succinyl-L-glutamate 5-semialdehyde in the cytosol. N2-succinyl-L-ornithine:2-oxoglutarate 5-aminotransferase (EC 2.6.1.81), encoded by gnl_DSMZ_unitig_0_quiver_consensus_242354_243622 or gnl_DSMZ_unitig_0_quiver_consensus_2486221_2485073 or gnl_DSMZ_unitig_0_quiver_consensus_5181663_5180446 or gnl_DSMZ_unitig_0_quiver_consensus_6425254_6424079.
- H2O + N-Succinyl-L-glutamate <-> L-Glutamate + Succinate in the cytosol. N-succinyl-L-glutamate amidohydrolase (EC 3.5.1.96), encoded by gnl_DSMZ_unitig_0_quiver_consensus_5174794_5173829.
- H2O + NAD + N-Succinyl-L-glutamate 5-semialdehyde <-> 2 H+ + NADH + N-Succinyl-L-glutamate in the cytosol. N-succinyl-L-glutamate 5-semialdehyde:NAD+ oxidoreductase (EC 1.2.1.71), encoded by gnl_DSMZ_unitig_0_quiver_consensus_4098407_4096932 or gnl_DSMZ_unitig_0_quiver_consensus_5178182_5176716.

Genes: gnl_DSMZ_unitig_0_quiver_consensus_5174794_5173829, gnl_DSMZ_unitig_0_quiver_consensus_2693415_2692408, gnl_DSMZ_unitig_0_quiver_consensus_2694481_2693531, gnl_DSMZ_unitig_0_quiver_consensus_3608979_3607963, gnl_DSMZ_unitig_0_quiver_consensus_5179204_5178191, gnl_DSMZ_unitig_0_quiver_consensus_5180309_5179293, gnl_DSMZ_unitig_0_quiver_consensus_5176539_5175202, gnl_DSMZ_unitig_0_quiver_consensus_242354_243622, gnl_DSMZ_unitig_0_quiver_consensus_2486221_2485073, gnl_DSMZ_unitig_0_quiver_consensus_5181663_5180446, gnl_DSMZ_unitig_0_quiver_consensus_6425254_6424079, gnl_DSMZ_unitig_0_quiver_consensus_4098407_4096932, gnl_DSMZ_unitig_0_quiver_consensus_5178182_5176716